Organism: Homo sapiens
Category: Metabolite Pathway / Metabolic

Reactions
1. NADH + Dihydroxyacetone phosphate + Hydrogen Ion => NAD + Glycerol 3-phosphate; catalyst: Glycerol-3-phosphate dehydrogenase [NAD(+)], cytoplasmic (GPD1)
2. Linoleoyl-CoA + Glycerol 3-phosphate => Coenzyme A + LPA(18:2(9Z,12Z)/0:0); catalyst: Glycerol-3-phosphate acyltransferase 1, mitochondrial (GPAM)
3. LPA(18:2(9Z,12Z)/0:0) + Dihomo-gamma-Linolenoyl-CoA => Coenzyme A + PA(18:2(9Z,12Z)/20:3(8Z,11Z,14Z)); catalyst: 1-acyl-sn-glycerol-3-phosphate acyltransferase alpha (AGPAT1)
4. Water + PA(18:2(9Z,12Z)/20:3(8Z,11Z,14Z)) => DG(18:2(9Z,12Z)/20:3(8Z,11Z,14Z)/0:0) + Phosphate; catalyst: Phosphatidate phosphatase LPIN1 (LPIN1)
5. DG(18:2(9Z,12Z)/20:3(8Z,11Z,14Z)/0:0) + gamma-Linolenoyl-CoA => Coenzyme A + TG(18:2(9Z,12Z)/20:3(8Z,11Z,14Z)/18:3(6Z,9Z,12Z)); catalyst: Diacylglycerol O-acyltransferase 1 (DGAT1)

Linked pathways
Glycolysis via Dihydroxyacetone phosphate

Proteins
1-acyl-sn-glycerol-3-phosphate acyltransferase alpha (AGPAT1, Q99943); Diacylglycerol O-acyltransferase 1 (DGAT1, O75907); Glycerol-3-phosphate acyltransferase 1, mitochondrial (GPAM, Q9HCL2); Glycerol-3-phosphate dehydrogenase [NAD(+)], cytoplasmic (GPD1, P21695); Phosphatidate phosphatase LPIN1 (LPIN1, Q14693)

Metabolites
Coenzyme A; DG(18:2(9Z,12Z)/20:3(8Z,11Z,14Z)/0:0); Dihomo-gamma-Linolenoyl-CoA; Dihydroxyacetone phosphate; Glycerol 3-phosphate; Hydrogen Ion; LPA(18:2(9Z,12Z)/0:0); Linoleoyl-CoA; NAD; NADH; PA(18:2(9Z,12Z)/20:3(8Z,11Z,14Z)); Phosphate; TG(18:2(9Z,12Z)/20:3(8Z,11Z,14Z)/18:3(6Z,9Z,12Z)); Water; gamma-Linolenoyl-CoA

Description
A triglyceride (TG, triacylglycerol, TAG, or triacylglyceride) is an ester derived from glycerol and three fatty acids. Triglycerides are the main constituents of body fat in humans and other animals, as well as vegetable fat. They are also present in the blood to enable the bidirectional transference of adipose fat and blood glucose from the liver, and are a major component of human skin oils. (Wikipedia) De novo biosynthesis of triglycerides is also known as the phosphatidic acid pathway, and it is mainly associated with the liver and adipose tissue. All membrane-localized enzymes are coloured dark green in the image. First, dihydroxyacetone phosphate (or glycerone phosphate) from glycolysis is used by the cytosolic enzyme glycerol-3-phosphate dehydrogenase [NAD(+)] to synthesize sn-glycerol 3-phosphate. Second, the mitochondrial outer membrane enzyme glycerol-3-phosphate acyltransferase esterifies an acyl-group to the sn-1 position of sn-glycerol 3-phosphate to form 1-acyl-sn-glycerol 3-phosphate (lysophosphatidic acid or LPA). The next three steps are localized to the endoplasmic reticulum membrane. The enzyme 1-acyl-sn-glycerol-3-phosphate acyltransferase converts LPA into phosphatidic acid (1,2-diacyl-sn-glycerol 3-phosphate) by esterifying an acyl-group to the sn-2 position of the glycerol backbone. Next, magnesium-dependent phosphatidate phosphatase catalyzes the conversion of phosphatidic acid into diacylglycerol. Last, the enzyme diacylglycerol O-acyltransferase synthesizes triacylglycerol from diacylglycerol and a fatty acyl-CoA.

References
PMID 18238778, PMID 21873652, PMID 16214399, PMID 8944226, PMID 24549054, PMID 7772607, PMID 14702039, PMID 17974005

Pathway: De Novo Triacylglycerol Biosynthesis TG(18:2(9Z,12Z)/20:3(8Z,11Z,14Z)/18:3(6Z,9Z,12Z)) (SMP0033262, PW034164)